Reactions with no subsystem in an organism or community that the file does not name (part 146 of 162)
Subsystem of consensus_com (YunliEricHsieh/IMIC), a genome-scale metabolic model of an organism or community that the file does not name. It holds 46886 reactions and 11786 genes.

41964. MNXR147975_c3
   MNXM726352 → H2O + MNXM1104270  (cytosol_3)
   Genes: HLX45_06060 or HLX45_12980

41965. MNXR173817_c3
   MNXM1 + MNXM738702 + MNXM1104270 → MNXM5 + MNXM1104300  (cytosol_3)
   Genes: HLX45_01430 or HLX45_08855

41966. MNXR192394_c3
   MNXM1104300 + MNXM1105936 → MNXM1104270 + MNXM1105762  (cytosol_3)
   Genes: HLX45_01430 or HLX45_06710 or HLX45_09635

41967. MNXR192395_c3
   MNXM1104270 + MNXM1105762 → MNXM1 + MNXM1104300 + MNXM1105937  (cytosol_3)
   Genes: HLX45_01430 or HLX45_01705 or HLX45_06035 or HLX45_06160 or HLX45_06465 or HLX45_06470 or HLX45_08855 or HLX45_09635

41968. MNXR145280_c3
   MNXM1104300 → MNXM1104531  (cytosol_3)
   Genes: HLX45_06455

41969. MNXR190547_c3
   MNXM735438 + 2 MNXM1104531 → 2 H2O + 2 MNXM1104781  (cytosol_3)
   Genes: HLX45_01705 or HLX45_06035

41970. MNXR151686_c3
   H2O + MNXM1 + MNXM1104781 → MNXM726150  (cytosol_3)
   Genes: HLX45_06060 or HLX45_12980

41971. MNXR151621_c3
   H2O + MNXM726150 → 2 MNXM1 + MNXM727276 + MNXM1105921  (cytosol_3)

41972. MNXR100553_c3
   MNXM8 + MNXM1105921 → MNXM1 + MNXM10 + MNXM1105058  (cytosol_3)
   Genes: HLX45_01695

41973. MNXR151627_c3
   MNXM1 + MNXM10 + MNXM735208 + MNXM735438 → H2O + MNXM8 + MNXM645  (cytosol_3)

41974. MNXR152601_c3
   MNXM735438 + MNXM645 → MNXM1 + MNXM730492  (cytosol_3)

41975. MNXR190583_c3
   MNXM1 + MNXM1102072 → MNXM13 + MNXM1103325  (cytosol_3)
   Genes: HLX45_00035

41976. MNXR190686_c3
   MNXM1103325 + MNXM118 → MNXM1 + MNXM124 + MNXM1101977  (cytosol_3)
   Genes: HLX45_06370 or HLX45_15630

41977. MNXR191995_c3
   H2O + MNXM1101977 → MNXM168 + MNXM729972  (cytosol_3)
   Genes: HLX45_15720

41978. MNXR133777_c3_r
   MNXM168 + MNXM1103205 → MNXM1105760 + MNXM9  (cytosol_3)
   Genes: HLX45_07090 or HLX45_12130 or HLX45_12665

41979. MNXR190585_c3
   MNXM3 + MNXM1105760 → MNXM1 + MNXM728294 + MNXM40333  (cytosol_3)
   Genes: HLX45_09950

41980. MNXR95711_c3
   MNXM1 + MNXM738702 + MNXM435 → MNXM5 + MNXM89612  (cytosol_3)
   Genes: HLX45_00740 or HLX45_00820

41981. MNXR95746_c3
   H2O + MNXM5 + MNXM518 → 2 MNXM1 + MNXM738702 + MNXM383  (cytosol_3)
   Genes: HLX45_01400

41982. MNXR95768_c3
   2 H2O + 2 MNXM1 + MNXM584 → MNXM13 + 2 MNXM729302 + MNXM733673  (cytosol_3)

41983. MNXR124092_c3
   H2O + MNXM3 + MNXM13 + MNXM117 → 2 MNXM1 + MNXM9 + MNXM40333 + MNXM1122  (cytosol_3)
   Genes: HLX45_03225 or HLX45_06045 or HLX45_07255 and HLX45_08160 or HLX45_13545

41984. MNXR95788_c3
   MNXM1 + MNXM738702 + MNXM310 → MNXM5 + MNXM1744  (cytosol_3)
   Genes: HLX45_04600 or HLX45_05810 or HLX45_07520 or HLX45_13765

41985. MNXR95750_c3
   H2O + MNXM5 + MNXM75 → 2 MNXM1 + MNXM738702 + MNXM26  (cytosol_3)
   Genes: HLX45_01400 or HLX45_11055 or HLX45_11450 or HLX45_13045

41986. MNXR137141_c3
   H2O + MNXM1 + MNXM8868 → MNXM1105732 + MNXM738804  (cytosol_3)
   Genes: HLX45_02925

41987. MNXR154530_c3
   H2O + MNXM8 + MNXM1105732 → MNXM1 + MNXM10 + MNXM23 + MNXM729302  (cytosol_3)
   Genes: HLX45_07710

41988. MNXR100735_c3
   MNXM1 + MNXM10 + MNXM361 → MNXM8 + MNXM353  (cytosol_3)
   Genes: HLX45_11615

41989. MNXR145260_c3
   MNXM1104266 + MNXM353 → MNXM727276 + MNXM739518  (cytosol_3)
   Genes: HLX45_03765 or HLX45_15130

41990. MNXR152615_c3
   MNXM727276 + MNXM725895 → MNXM740692 + MNXM4930  (cytosol_3)

41991. MNXR152615_c3_r
   MNXM740692 + MNXM4930 → MNXM727276 + MNXM725895  (cytosol_3)

41992. MNXR152639_c3
   MNXM725895 → H2O + MNXM728588  (cytosol_3)

41993. MNXR190462_c3
   MNXM727276 + MNXM1105939 → MNXM1104774 + MNXM1104266  (cytosol_3)
   Genes: HLX45_09640 or HLX45_11805

41994. MNXR190492_c3
   MNXM1104266 + MNXM729595 → MNXM1103802 + MNXM26  (cytosol_3)
   Genes: HLX45_06810

41995. MNXR145223_c3
   H2O + MNXM1104266 + MNXM1103802 → MNXM1 + MNXM727276 + MNXM1104235  (cytosol_3)

41996. MNXR145225_c3
   MNXM1104235 → MNXM1104266 + MNXM729595  (cytosol_3)
   Genes: HLX45_06055

41997. MNXR152738_c3
   MNXM1104266 + MNXM730252 → MNXM727276 + MNXM1104695  (cytosol_3)
   Genes: HLX45_01700

41998. MNXR190103_c3_r
   MNXM727276 + MNXM1104695 → MNXM1104266 + MNXM1092836  (cytosol_3)
   Genes: HLX45_09640 or HLX45_11805

41999. MNXR192174_c3
   MNXM1092836 + MNXM1105936 → MNXM1105762 + MNXM1104631  (cytosol_3)
   Genes: HLX45_06710 or HLX45_09635 or HLX45_11755

42000. MNXR152816_c3_r
   MNXM1 + MNXM10 + MNXM1104631 → MNXM8 + MNXM730252  (cytosol_3)
   Genes: HLX45_06465 or HLX45_06470

42001. MNXR152816_c3
   MNXM8 + MNXM730252 → MNXM1 + MNXM10 + MNXM1104631  (cytosol_3)
   Genes: HLX45_06465 or HLX45_06470

42002. MNXR100745_c3
   MNXM1 + MNXM10 + MNXM147794 → MNXM8 + MNXM147789  (cytosol_3)

42003. MNXR105198_c3
   MNXM147789 → H2O + MNXM732308  (cytosol_3)
   Genes: HLX45_11790 or HLX45_12285

42004. MNXR105196_c3_r
   MNXM1105762 + MNXM732308 → MNXM1105936 + MNXM733470  (cytosol_3)
   Genes: HLX45_01430 or HLX45_06710 or HLX45_09635

42005. MNXR192172_c3
   MNXM1103616 + MNXM1105936 → MNXM1105762 + MNXM1104717  (cytosol_3)
   Genes: HLX45_01430 or HLX45_06710 or HLX45_09635

42006. MNXR151211_c3
   MNXM1 + MNXM10 + MNXM1104717 → MNXM8 + MNXM1103616  (cytosol_3)

42007. MNXR192173_c3
   MNXM1 + MNXM1103616 + MNXM1105937 → MNXM1105762 + MNXM1104717  (cytosol_3)
   Genes: HLX45_01430 or HLX45_01705 or HLX45_06035 or HLX45_06160 or HLX45_06465 or HLX45_06470 or HLX45_08855 or HLX45_09635

42008. MNXR192172_c3_r
   MNXM1105762 + MNXM1104717 → MNXM1103616 + MNXM1105936  (cytosol_3)
   Genes: HLX45_01430 or HLX45_06710 or HLX45_09635

42009. MNXR152808_c3
   MNXM1093479 + MNXM1105936 → MNXM1105762 + MNXM1106007  (cytosol_3)
   Genes: HLX45_06710 or HLX45_09635

42010. MNXR157283_c3
   MNXM1105762 + MNXM12236 → MNXM1105936 + MNXM12233  (cytosol_3)
   Genes: (HLX45_06115 and HLX45_14305) or (HLX45_06115 and HLX45_06105 and HLX45_06110)

42011. MNXR192388_c3
   MNXM1104435 + MNXM1105936 → MNXM1105762 + MNXM1104661  (cytosol_3)
   Genes: HLX45_06710 or HLX45_09635 or HLX45_11755

42012. MNXR192388_c3_r
   MNXM1105762 + MNXM1104661 → MNXM1104435 + MNXM1105936  (cytosol_3)
   Genes: HLX45_06710 or HLX45_09635 or HLX45_11755

42013. MNXR192389_c3
   MNXM1 + MNXM1104435 + MNXM1105937 → MNXM1105762 + MNXM1104661  (cytosol_3)

42014. MNXR153439_c3_r
   H2O + MNXM1104661 → MNXM1104711  (cytosol_3)
   Genes: HLX45_11790 or HLX45_12285

42015. MNXR153437_c3
   MNXM1104711 → H2O + MNXM739105  (cytosol_3)
   Genes: HLX45_06060 or HLX45_12980

42016. MNXR95314_c3_r
   MNXM1 + MNXM10 + MNXM739105 → MNXM8 + MNXM164739  (cytosol_3)
   Genes: HLX45_06465 or HLX45_06470

42017. MNXR95202_c3
   MNXM1104266 + MNXM164739 → MNXM727276 + MNXM1103776  (cytosol_3)
   Genes: HLX45_01700

42018. MNXR190503_c3_r
   MNXM727276 + MNXM1103776 → MNXM1104266 + MNXM1104435  (cytosol_3)
   Genes: HLX45_09640 or HLX45_11805

42019. MNXR190515_c3
   MNXM3 + MNXM1104266 + MNXM60 → MNXM1 + MNXM9 + MNXM40333 + MNXM1106093  (cytosol_3)
   Genes: HLX45_06045 or HLX45_10955 or (HLX45_00120 and HLX45_00125 and HLX45_01275 and HLX45_03220 and HLX45_03225)

42020. MNXR191045_c3
   3 MNXM1 + 2 MNXM738702 + MNXM1106093 + MNXM750 → H2O + 2 MNXM5 + MNXM13 + MNXM727276 + MNXM1043  (cytosol_3)
   Genes: HLX45_06695

42021. MNXR191049_c3
   3 MNXM1 + 2 MNXM738702 + MNXM1106093 + MNXM1043 → H2O + 2 MNXM5 + MNXM402 + MNXM13 + MNXM727276  (cytosol_3)
   Genes: HLX45_06695

42022. MNXR188596_c3
   MNXM1 + MNXM13 + MNXM1104774 + 2 MNXM169 → MNXM20 + MNXM727276 + 2 MNXM178  (cytosol_3)

42023. rxn90001_c3
   2 MNXM10 + MNXM1104270 + 2 MNXM178 → 2 MNXM8 + MNXM1104300 + 2 MNXM169  (cytosol_3)
   Genes: HLX45_01430 or HLX45_01705 or HLX45_06035 or HLX45_06160 or HLX45_06465 or HLX45_06470 or HLX45_08855 or HLX45_09635 and HLX45_14625

42024. MNXR145910_c3
   MNXM9 + MNXM1104300 → MNXM727276 + MNXM2105  (cytosol_3)
   Genes: HLX45_11830

42025. MNXR145910_c3_r
   MNXM727276 + MNXM2105 → MNXM9 + MNXM1104300  (cytosol_3)
   Genes: HLX45_11830

42026. MNXR150454_c3
   4 MNXM1 + MNXM3 + MNXM1104300 + MNXM60 → MNXM9 + MNXM40333 + MNXM1104259  (cytosol_3)
   Genes: HLX45_06065 or HLX45_10955

42027. MNXR159747_c3
   MNXM40333 + MNXM1093418 → MNXM1 + MNXM10 + MNXM728294 + MNXM9  (cytosol_3)
   Genes: HLX45_15090

42028. MNXR100874_c3
   MNXM1 + MNXM10 + MNXM606 → H2O + MNXM8 + MNXM83  (cytosol_3)
   Genes: HLX45_01640 or HLX45_03540

42029. MNXR100796_c3
   MNXM83 → MNXM132  (cytosol_3)
   Genes: HLX45_00225 or HLX45_15405

42030. MNXR111770_c3
   MNXM132 → MNXM1 + MNXM11 + MNXM3288  (cytosol_3)

42031. MNXR152886_c3
   MNXM1 + MNXM11 + MNXM1103365 → MNXM1104453 + MNXM736127  (cytosol_3)
   Genes: HLX45_06570

42032. MNXR153056_c3
   MNXM3 + MNXM1104453 → MNXM11 + MNXM728132  (cytosol_3)
   Genes: HLX45_05825 or (HLX45_05820 and HLX45_05825)

42033. MNXR95451_c3_r
   MNXM11 + MNXM40333 → MNXM728294 + MNXM332  (cytosol_3)
   Genes: HLX45_07935

42034. MNXR95451_c3
   MNXM728294 + MNXM332 → MNXM11 + MNXM40333  (cytosol_3)
   Genes: HLX45_07935

42035. MNXR144933_c3_r
   MNXM11 + MNXM1104754 → MNXM1 + MNXM1101474 + MNXM1106067  (cytosol_3)
   Genes: HLX45_12340

42036. MNXR190281_c3
   MNXM3 + MNXM729302 + MNXM1101474 → 2 MNXM1 + MNXM9 + MNXM40333 + MNXM1103718  (cytosol_3)
   Genes: HLX45_06445

42037. MNXR190876_c3
   MNXM1 + MNXM90509 + MNXM1103718 → MNXM11 + MNXM4507  (cytosol_3)
   Genes: HLX45_00155

42038. MNXR188491_c3_r
   MNXM11 + MNXM1108016 → MNXM1 + MNXM1104453 + MNXM274  (cytosol_3)
   Genes: HLX45_00260

42039. MNXR188137_c3
   H2O + MNXM37 + MNXM1104453 → MNXM11 + MNXM741173 + MNXM1104549  (cytosol_3)
   Genes: HLX45_14685

42040. MNXR188698_c3
   MNXM3 + MNXM29 + MNXM1104549 → MNXM1 + MNXM9 + MNXM40333 + MNXM1104522  (cytosol_3)
   Genes: HLX45_09610

42041. MNXR165700_c3
   MNXM1102376 + MNXM1104522 → MNXM1 + MNXM1103936 + MNXM1094915  (cytosol_3)
   Genes: HLX45_09620

42042. MNXR165854_c3
   H2O + MNXM3 + MNXM37 + MNXM1094915 → MNXM1 + MNXM9 + MNXM40333 + MNXM741173 + MNXM1094916  (cytosol_3)
   Genes: HLX45_14225 and HLX45_14680

42043. MNXR108734_c3
   MNXM3 + MNXM1094916 → MNXM1 + MNXM9 + MNXM40333 + MNXM1105983  (cytosol_3)
   Genes: HLX45_09625

42044. MNXR111053_c3
   MNXM3 + MNXM60 + MNXM1105983 → MNXM1 + MNXM9 + MNXM40333 + MNXM728322  (cytosol_3)
   Genes: HLX45_14240

42045. MNXR95898_c3
   MNXM1 + MNXM738702 + MNXM1532 → MNXM5 + MNXM1178  (cytosol_3)
   Genes: HLX45_05300

42046. MNXR96145_c3
   H2O + MNXM1178 → MNXM9 + MNXM737103  (cytosol_3)
   Genes: HLX45_05075

42047. MNXR192628_c3
   MNXM1102294 + MNXM737103 → 2 H2O + MNXM9 + MNXM1107754  (cytosol_3)
   Genes: HLX45_05315 or (HLX45_05305 and HLX45_05315)

42048. MNXR192029_c3
   2 MNXM1107754 → MNXM270 + MNXM737103  (cytosol_3)
   Genes: HLX45_05315 or (HLX45_05305 and HLX45_05315)

42049. MNXR153582_c3
   MNXM1 + MNXM738702 + MNXM270 → MNXM5 + MNXM727501  (cytosol_3)

42050. MNXR95754_c3
   MNXM821 + H2O + MNXM5 → 2 MNXM1 + MNXM738702 + MNXM1094052  (cytosol_3)
   Genes: HLX45_01400 or HLX45_11055

42051. MNXR190519_c3
   MNXM3 + MNXM727276 + MNXM1094052 → MNXM11 + MNXM728294 + MNXM1106156  (cytosol_3)
   Genes: HLX45_11400 or HLX45_15585

42052. MNXR188621_c3
   MNXM5 + MNXM1106156 → MNXM1 + MNXM738702 + MNXM1104673  (cytosol_3)
   Genes: HLX45_03775

42053. rxn90029_c3
   MNXM10 + MNXM1104673 → MNXM8 + MNXM1106156  (cytosol_3)
   Genes: HLX45_01430 or HLX45_06035 or HLX45_06160 or HLX45_06465 or HLX45_06470 or HLX45_08855 or HLX45_09635 and HLX45_14625

42054. MNXR188686_c3
   MNXM3 + MNXM60 + MNXM1106156 → MNXM1 + MNXM9 + MNXM40333 + MNXM1107904  (cytosol_3)
   Genes: HLX45_06065 or HLX45_10955

42055. MNXR191992_c3
   MNXM1 + MNXM1107904 → MNXM13 + MNXM1106156  (cytosol_3)

42056. MNXR188690_c3
   MNXM25 + MNXM1106156 → MNXM1104774 + MNXM1094052  (cytosol_3)
   Genes: HLX45_06910

42057. MNXR189111_c3
   MNXM3 + MNXM1094052 → MNXM11 + MNXM1103578  (cytosol_3)
   Genes: HLX45_15585

42058. MNXR189036_c3
   MNXM727276 + MNXM1103578 → MNXM1 + MNXM728294 + MNXM1106156  (cytosol_3)
   Genes: HLX45_15585

42059. MNXR188623_c3
   MNXM9 + MNXM1106156 → MNXM727276 + MNXM1499  (cytosol_3)
   Genes: HLX45_11830

42060. MNXR95897_c3
   MNXM40333 + MNXM1499 → MNXM3 + MNXM1094052  (cytosol_3)
   Genes: HLX45_15355

42061. MNXR95897_c3_r
   MNXM3 + MNXM1094052 → MNXM40333 + MNXM1499  (cytosol_3)
   Genes: HLX45_15355

42062. MNXR159751_c3
   MNXM40333 + MNXM1093420 → MNXM1 + MNXM738702 + MNXM728294 + MNXM9  (cytosol_3)
   Genes: HLX45_15090

42063. MNXR153008_c3
   MNXM1 + MNXM738702 + MNXM734859 → MNXM5 + MNXM740330  (cytosol_3)
   Genes: HLX45_07520

42064. MNXR96121_c3
   MNXM5 + MNXM2125 → MNXM1 + MNXM738702 + MNXM114087  (cytosol_3)
   Genes: HLX45_05810

42065. MNXR96121_c3_r
   MNXM1 + MNXM738702 + MNXM114087 → MNXM5 + MNXM2125  (cytosol_3)
   Genes: HLX45_05810

42066. MNXR104834_c3
   MNXM2125 → MNXM75 + MNXM29  (cytosol_3)

42067. MNXR144960_c3
   MNXM1 + MNXM29 + MNXM741247 → MNXM13 + MNXM740461  (cytosol_3)
   Genes: HLX45_02885 or (HLX45_02890 and HLX45_02895)

42068. MNXR96884_c3
   H2O + 2 MNXM3 + MNXM13 + MNXM729302 → 3 MNXM1 + MNXM9 + 2 MNXM40333 + MNXM138  (cytosol_3)
   Genes: HLX45_06445

42069. MNXR192558_c3
   MNXM1108206 + MNXM138 → MNXM1 + MNXM9 + MNXM465  (cytosol_3)
   Genes: HLX45_08175 or HLX45_13545

42070. MNXR153007_c3
   MNXM1 + MNXM738702 + MNXM734859 → MNXM5 + MNXM732880  (cytosol_3)
   Genes: HLX45_01320

42071. MNXR96238_c3
   H2O + MNXM5 + MNXM457 → 2 MNXM1 + MNXM738702 + MNXM289  (cytosol_3)
   Genes: HLX45_12690

42072. MNXR95940_c3
   MNXM1 + MNXM739527 → MNXM13 + MNXM328  (cytosol_3)
   Genes: HLX45_06365

42073. MNXR151575_c3_r
   MNXM13 + MNXM23 + MNXM727527 → MNXM1 + MNXM20 + MNXM799  (cytosol_3)
   Genes: HLX45_06090

42074. MNXR96077_c3
   MNXM1 + MNXM1108206 → MNXM13 + MNXM144  (cytosol_3)
   Genes: HLX45_01260

42075. MNXR109366_c3_r
   MNXM13 + MNXM2328 → MNXM1 + MNXM2588  (cytosol_3)
   Genes: HLX45_06180

42076. MNXR153048_c3
   2 MNXM1 + MNXM1137656 + 2 MNXM490899 → H2O + MNXM739275 + MNXM729383  (cytosol_3)
   Genes: HLX45_01710 or HLX45_09350

42077. MNXR100098_c3
   MNXM1 + MNXM738702 + MNXM729383 → MNXM5 + 2 MNXM490899  (cytosol_3)

42078. MNXR100446_c3
   MNXM732620 + 2 MNXM490899 → 2 H2O + MNXM729383  (cytosol_3)
   Genes: HLX45_12700

42079. MNXR104963_c3
   MNXM124865 + MNXM726339 + MNXM729383 → MNXM1094289 + 2 MNXM490899  (cytosol_3)

42080. MNXR152927_c3
   MNXM1094289 + MNXM418 + MNXM741334 → MNXM1 + MNXM26 + MNXM726339 + MNXM729076 + MNXM738068  (cytosol_3)
   Genes: HLX45_08570

42081. MNXR153050_c3
   2 MNXM1 + MNXM741334 + MNXM1137656 → H2O + MNXM729076 + MNXM739275  (cytosol_3)
   Genes: HLX45_05680

42082. MNXR146526_c3
   MNXM1 + MNXM738702 + MNXM729076 → MNXM5 + MNXM741334  (cytosol_3)
   Genes: HLX45_01615 or HLX45_03590 or HLX45_04145 or HLX45_10930 or HLX45_11570

42083. MNXR97814_c3
   MNXM5 + MNXM506 → MNXM1 + MNXM738702 + MNXM158  (cytosol_3)

42084. MNXR188712_c3
   MNXM1104056 + MNXM158 → H2O + MNXM2276  (cytosol_3)

42085. MNXR188980_c3
   MNXM1104453 + MNXM158 → MNXM11 + MNXM1104823  (cytosol_3)
   Genes: HLX45_08180 or HLX45_10495

42086. MNXR188529_c3
   H2O + MNXM1104823 → MNXM9 + MNXM1103104  (cytosol_3)
   Genes: HLX45_06600

42087. MNXR133772_c3
   MNXM9 + MNXM1103104 → MNXM158 + MNXM1103205  (cytosol_3)
   Genes: HLX45_00865

42088. MNXR189820_c3
   MNXM1103205 → MNXM1104056  (cytosol_3)
   Genes: HLX45_00860

42089. MNXR188742_c3
   H2O + MNXM1104056 → MNXM9 + MNXM1108051  (cytosol_3)
   Genes: HLX45_05240 or HLX45_13720

42090. MNXR173048_c3_r
   MNXM158 + MNXM1108051 → H2O + MNXM1103104  (cytosol_3)
   Genes: HLX45_03180

42091. MNXR188986_c3
   MNXM3 + MNXM1103104 → MNXM1 + MNXM40333 + MNXM1104823  (cytosol_3)
   Genes: HLX45_03910

42092. MNXR188974_c3
   MNXM3 + MNXM1104823 → MNXM40333 + MNXM1102128  (cytosol_3)
   Genes: HLX45_03550 or HLX45_08365

42093. MNXR188501_c3
   MNXM3 + MNXM1102128 → MNXM40333 + MNXM1101474  (cytosol_3)
   Genes: HLX45_02810

42094. MNXR190850_c3
   H2O + MNXM3 + MNXM37 + MNXM1101474 → 2 MNXM1 + MNXM9 + MNXM40333 + MNXM741173 + MNXM1103718  (cytosol_3)
   Genes: HLX45_06445

42095. MNXR153302_c3
   MNXM1 + MNXM1103718 + MNXM737414 → MNXM11 + MNXM736328  (cytosol_3)
   Genes: HLX45_00155

42096. MNXR188513_c3_r
   MNXM11 + MNXM1103300 → MNXM1 + MNXM3 + MNXM1108016  (cytosol_3)
   Genes: HLX45_09215

42097. MNXR188513_c3
   MNXM1 + MNXM3 + MNXM1108016 → MNXM11 + MNXM1103300  (cytosol_3)
   Genes: HLX45_09215

42098. MNXR190936_c3
   H2O + MNXM1103300 → 2 MNXM1 + MNXM728294 + MNXM1108016  (cytosol_3)
   Genes: HLX45_14825

42099. MNXR188523_c3
   H2O + MNXM1108016 → MNXM9 + MNXM1102169  (cytosol_3)
   Genes: HLX45_13830

42100. MNXR188521_c3
   MNXM9 + MNXM1102169 → MNXM1 + MNXM274 + MNXM1103205  (cytosol_3)
   Genes: HLX45_12665

42101. MNXR188732_c3
   MNXM1103205 + MNXM761 → MNXM9 + MNXM1104207  (cytosol_3)
   Genes: HLX45_00865

42102. MNXR190856_c3
   H2O + MNXM1 + MNXM1104207 → MNXM1103104 + MNXM729302  (cytosol_3)
   Genes: HLX45_03090 or HLX45_15330

42103. MNXR188988_c3
   MNXM1103104 + MNXM1103553 → MNXM1 + MNXM1103285 + MNXM1104823  (cytosol_3)
   Genes: HLX45_03910

42104. MNXR188179_c3
   MNXM1 + MNXM73 + MNXM1103285 → MNXM23 + MNXM1103553  (cytosol_3)
   Genes: HLX45_00110

42105. MNXR192666_c3
   MNXM1103553 + MNXM1101868 + MNXM1108206 → 2 MNXM1 + MNXM9 + MNXM1103285 + MNXM1103622  (cytosol_3)
   Genes: HLX45_05570

42106. MNXR146323_c3
   MNXM1103285 + MNXM741334 → H2O + MNXM436 + MNXM729079  (cytosol_3)
   Genes: HLX45_11180 and HLX45_13475

42107. MNXR95613_c3
   MNXM1 + MNXM73 + MNXM436 → MNXM23 + MNXM344  (cytosol_3)
   Genes: HLX45_00110

42108. MNXR125801_c3
   MNXM23 + MNXM361 → 2 H2O + MNXM1 + MNXM807  (cytosol_3)
   Genes: HLX45_02035

42109. MNXR190722_c3
   H2O + MNXM1 + MNXM3 → MNXM729302 + MNXM1103428  (cytosol_3)
   Genes: none (spontaneous)

42110. MNXR190163_c3
   MNXM728294 + MNXM1103428 → MNXM40333 + MNXM1104559  (cytosol_3)
   Genes: HLX45_07935

42111. MNXR189751_c3
   MNXM3 + MNXM1104559 → MNXM40333 + MNXM1103428  (cytosol_3)
   Genes: HLX45_02810

42112. MNXR189682_c3
   MNXM1104207 + MNXM1103428 → MNXM1 + MNXM1104559 + MNXM1103302  (cytosol_3)
   Genes: HLX45_03910

42113. MNXR190814_c3
   H2O + MNXM1 + MNXM1103302 → MNXM729302 + MNXM1104823  (cytosol_3)
   Genes: HLX45_09245

42114. MNXR125647_c3_r
   MNXM1104823 + MNXM733171 → MNXM1104754 + MNXM733032  (cytosol_3)

42115. MNXR146683_c3
   MNXM1104754 → MNXM1102185  (cytosol_3)
   Genes: HLX45_04685

42116. MNXR146683_c3_r
   MNXM1102185 → MNXM1104754  (cytosol_3)
   Genes: HLX45_04685

42117. MNXR125647_c3
   MNXM1104754 + MNXM733032 → MNXM1104823 + MNXM733171  (cytosol_3)

42118. MNXR151527_c3_r
   MNXM1104823 + MNXM732171 → MNXM733032 + MNXM730303  (cytosol_3)
   Genes: HLX45_00985

42119. MNXR151527_c3
   MNXM733032 + MNXM730303 → MNXM1104823 + MNXM732171  (cytosol_3)
   Genes: HLX45_00985

42120. MNXR145902_c3_r
   MNXM1104823 + MNXM732762 → MNXM733032 + MNXM732168  (cytosol_3)
   Genes: HLX45_00985

42121. MNXR145902_c3
   MNXM733032 + MNXM732168 → MNXM1104823 + MNXM732762  (cytosol_3)
   Genes: HLX45_00985

42122. MNXR152763_c3_r
   MNXM1104823 + MNXM1101902 → MNXM1104529 + MNXM733032  (cytosol_3)
   Genes: HLX45_04480 or HLX45_04485

42123. MNXR189886_c3
   H2O + MNXM1104529 → MNXM1 + MNXM1105881 + MNXM1102128  (cytosol_3)
   Genes: HLX45_02660

42124. MNXR146332_c3
   MNXM741334 + MNXM1102128 → H2O + MNXM729076 + MNXM572  (cytosol_3)
   Genes: HLX45_02905 or (HLX45_11180 and HLX45_13475)

42125. MNXR101938_c3
   MNXM3 + MNXM572 → MNXM40333 + MNXM452  (cytosol_3)
   Genes: HLX45_02810

42126. MNXR103371_c3
   MNXM1 + MNXM40333 + MNXM73 → MNXM3 + MNXM23  (cytosol_3)
   Genes: HLX45_00110

42127. MNXR102391_c3
   MNXM3 + MNXM23 + MNXM60 → MNXM1 + MNXM9 + MNXM40333 + MNXM46  (cytosol_3)
   Genes: HLX45_06045 or HLX45_06050 or HLX45_07255

42128. MNXR96347_c3
   H2O + 2 MNXM1 + MNXM802 → MNXM13 + MNXM729302 + MNXM144  (cytosol_3)
   Genes: HLX45_11370

42129. MNXR112361_c3_r
   2 MNXM1 + MNXM13 + MNXM2328 → MNXM5657  (cytosol_3)
   Genes: HLX45_06180

42130. MNXR112361_c3
   MNXM5657 → 2 MNXM1 + MNXM13 + MNXM2328  (cytosol_3)
   Genes: HLX45_06180

42131. MNXR187624_c3_r
   MNXM13 + MNXM740696 + MNXM725936 → MNXM731940 + MNXM728993  (cytosol_3)
   Genes: HLX45_05280

42132. MNXR187624_c3
   MNXM731940 + MNXM728993 → MNXM13 + MNXM740696 + MNXM725936  (cytosol_3)
   Genes: HLX45_05280

42133. MNXR150752_c3
   MNXM1 + MNXM738702 + MNXM725936 → MNXM5 + MNXM741742  (cytosol_3)
   Genes: HLX45_04935

42134. MNXR100086_c3
   H2O + MNXM5 + MNXM741173 → MNXM1 + MNXM738702 + MNXM20 + MNXM729302  (cytosol_3)
   Genes: HLX45_01860

42135. MNXR151144_c3
   MNXM1 + MNXM726915 → MNXM13 + MNXM829  (cytosol_3)

42136. MNXR102247_c3
   H2O + MNXM829 → MNXM1 + MNXM716  (cytosol_3)

42137. MNXR96880_c3
   2 MNXM1 + MNXM735438 + MNXM735625 → 2 H2O + 2 MNXM13 + MNXM351  (cytosol_3)
   Genes: HLX45_11865

42138. MNXR146109_c3
   1.5 MNXM735438 + MNXM351 → 3 H2O + MNXM1108136  (cytosol_3)
   Genes: HLX45_02990 or HLX45_10290

42139. MNXR99471_c3
   MNXM1108136 + MNXM726711 → 2 MNXM1 + MNXM249  (cytosol_3)
   Genes: HLX45_05760

42140. MNXR153278_c3
   MNXM1 + MNXM741441 → MNXM13 + MNXM124  (cytosol_3)
   Genes: HLX45_11985

42141. MNXR190714_c3
   MNXM1103325 + MNXM124 → MNXM1 + MNXM1101977 + MNXM408  (cytosol_3)

42142. MNXR188451_c3
   MNXM9 + MNXM1101977 → MNXM168 + MNXM1103415  (cytosol_3)
   Genes: HLX45_14260

42143. MNXR188460_c3
   MNXM1103415 → MNXM737603  (cytosol_3)

42144. MNXR188460_c3_r
   MNXM737603 → MNXM1103415  (cytosol_3)

42145. MNXR188451_c3_r
   MNXM168 + MNXM1103415 → MNXM9 + MNXM1101977  (cytosol_3)
   Genes: HLX45_14260

42146. MNXR190555_c3_r
   MNXM1 + MNXM1101977 + MNXM1128 → MNXM1102072  (cytosol_3)
   Genes: HLX45_09565

42147. MNXR190670_c3
   MNXM1102072 + MNXM558 → MNXM1 + MNXM1102167 + MNXM223  (cytosol_3)
   Genes: HLX45_09230 or HLX45_15390

42148. MNXR152915_c3
   H2O + MNXM1102167 → MNXM168 + MNXM731817  (cytosol_3)
   Genes: HLX45_15720

42149. MNXR146171_c3_r
   MNXM168 + MNXM1108138 → MNXM9 + MNXM625  (cytosol_3)
   Genes: HLX45_12130 or HLX45_12665

42150. MNXR97079_c3
   MNXM3 + MNXM625 → MNXM1 + MNXM40333 + MNXM432  (cytosol_3)
   Genes: HLX45_09950

42151. MNXR153281_c3
   MNXM1 + MNXM738702 + MNXM118 + MNXM361 → H2O + MNXM5 + MNXM741441  (cytosol_3)
   Genes: HLX45_11990

42152. MNXR100389_c3
   MNXM5 + MNXM734080 → MNXM738702 + MNXM13 + MNXM145  (cytosol_3)
   Genes: HLX45_10975 or HLX45_11610

42153. MNXR190886_c3
   MNXM145 → MNXM39 + MNXM1102294  (cytosol_3)
   Genes: HLX45_05310

42154. MNXR191099_c3
   MNXM3 + MNXM1103936 + MNXM39 → MNXM9 + MNXM40333 + MNXM1102376  (cytosol_3)
   Genes: HLX45_08135 or HLX45_14100

42155. MNXR190625_c3
   MNXM1103365 + MNXM1102376 → MNXM1103936 + MNXM1104518  (cytosol_3)
   Genes: HLX45_09615

42156. MNXR144964_c3
   MNXM1103936 + MNXM740461 → MNXM729302 + MNXM1102150 + MNXM731214  (cytosol_3)
   Genes: HLX45_02885

42157. MNXR188445_c3
   H2O + MNXM732866 + MNXM1102150 → MNXM1103936 + MNXM959  (cytosol_3)
   Genes: HLX45_01270

42158. MNXR157527_c3
   MNXM1103936 + MNXM1093006 → MNXM729302 + MNXM1102150 + MNXM1093007  (cytosol_3)
   Genes: HLX45_01715 and HLX45_02885

42159. MNXR157528_c3
   MNXM8 + MNXM1093007 → MNXM1 + MNXM10 + MNXM1093008  (cytosol_3)
   Genes: HLX45_01715 and HLX45_15655

42160. MNXR157526_c3
   MNXM1 + MNXM29 + MNXM1093008 → MNXM13 + MNXM1093006  (cytosol_3)
   Genes: HLX45_01715 and HLX45_02890 and HLX45_02895

42161. MNXR157528_c3_r
   MNXM1 + MNXM10 + MNXM1093008 → MNXM8 + MNXM1093007  (cytosol_3)
   Genes: HLX45_01715 and HLX45_15655

42162. MNXR190509_c3
   MNXM8 + MNXM727276 + MNXM75 → MNXM1 + MNXM10 + MNXM1104266  (cytosol_3)
   Genes: HLX45_04305

42163. MNXR101008_c3
   MNXM1 + MNXM10 + MNXM310 → MNXM8 + MNXM909  (cytosol_3)
   Genes: HLX45_07670

42164. MNXR152814_c3
   MNXM8 + MNXM1093479 → MNXM1 + MNXM10 + MNXM1106007  (cytosol_3)
   Genes: HLX45_06465 or HLX45_06470

42165. MNXR95713_c3
   MNXM1 + MNXM10 + MNXM909 → MNXM90191 + MNXM8  (cytosol_3)
   Genes: HLX45_01880

42166. MNXR95314_c3
   MNXM8 + MNXM164739 → MNXM1 + MNXM10 + MNXM739105  (cytosol_3)
   Genes: HLX45_06465 or HLX45_06470

42167. MNXR95714_c3
   MNXM1 + MNXM10 + MNXM732880 → MNXM8 + MNXM1255  (cytosol_3)
   Genes: HLX45_01880

42168. MNXR116013_c3
   MNXM5 + MNXM1255 → MNXM1 + MNXM738702 + MNXM732880  (cytosol_3)
   Genes: HLX45_01320 or HLX45_07520

42169. MNXR190874_c3
   MNXM1 + MNXM529 → MNXM13 + MNXM1106164  (cytosol_3)
   Genes: HLX45_00905

42170. MNXR188327_c3
   MNXM1 + MNXM1106164 → MNXM13 + MNXM943  (cytosol_3)
   Genes: HLX45_06365

42171. MNXR97139_c3
   MNXM20 + MNXM943 → H2O + MNXM1 + MNXM741173 + MNXM1438  (cytosol_3)

42172. MNXR103138_c3
   2 H2O + MNXM8 + MNXM1438 → MNXM1 + MNXM10 + MNXM792  (cytosol_3)

42173. MNXR101448_c3
   MNXM10 + MNXM1168 → H2O + MNXM8 + MNXM606  (cytosol_3)
   Genes: HLX45_06020

42174. MNXR100810_c3
   MNXM1 + MNXM738702 + MNXM606 → H2O + MNXM5 + MNXM83  (cytosol_3)
   Genes: HLX45_01640 or HLX45_03540

42175. MNXR159018_c3
   MNXM5 + MNXM734 → MNXM1 + MNXM738702 + MNXM1091741  (cytosol_3)
   Genes: HLX45_09030

42176. MNXR153304_c3
   MNXM1 + MNXM90512 + MNXM1103718 → MNXM11 + MNXM736325  (cytosol_3)

42177. MNXR190513_c3_r
   MNXM11 + MNXM1101279 → MNXM1104880 + MNXM1103553  (cytosol_3)

42178. MNXR190862_c3
   MNXM1104207 + MNXM1103553 → MNXM1 + MNXM1103285 + MNXM1103302  (cytosol_3)
   Genes: HLX45_03910

42179. MNXR188099_c3
   MNXM3 + MNXM1103285 → 2 MNXM1 + MNXM728294 + MNXM1189  (cytosol_3)
   Genes: HLX45_02595 or HLX45_06575

42180. MNXR188692_c3
   H2O + MNXM1189 → MNXM11 + MNXM1103285  (cytosol_3)
   Genes: HLX45_06575

42181. MNXR190581_c3_r
   MNXM40333 + MNXM1103285 → MNXM728294 + MNXM1103553  (cytosol_3)
   Genes: HLX45_07935

42182. MNXR97353_c3
   2 MNXM1103553 → 2 MNXM11 + MNXM148172  (cytosol_3)
   Genes: HLX45_00075 or HLX45_03040 or HLX45_05195 or HLX45_05335 or HLX45_05580 or HLX45_08820 or HLX45_10825

42183. MNXR147427_c3_r
   MNXM1 + MNXM11 + MNXM732256 → MNXM1103718 + MNXM1107828  (cytosol_3)
   Genes: HLX45_08380

42184. MNXR190200_c3
   MNXM1 + MNXM1103718 + MNXM731668 → MNXM11 + MNXM1104403  (cytosol_3)
   Genes: HLX45_00155

42185. MNXR145988_c3
   MNXM66 + MNXM1104403 → MNXM1 + MNXM1103302 + MNXM734044  (cytosol_3)

42186. MNXR190870_c3
   MNXM3 + MNXM1103302 → MNXM40333 + MNXM1102191  (cytosol_3)
   Genes: HLX45_03550

42187. MNXR188503_c3
   MNXM3 + MNXM1102191 → MNXM40333 + MNXM1103718  (cytosol_3)
   Genes: HLX45_02810

42188. MNXR153308_c3
   MNXM1 + MNXM90510 + MNXM1103718 → MNXM11 + MNXM736316  (cytosol_3)
   Genes: HLX45_00155

42189. MNXR146618_c3_r
   MNXM1 + MNXM11 + MNXM728294 + MNXM741216 → MNXM3 + MNXM76 + MNXM90668  (cytosol_3)
   Genes: HLX45_01930

42190. MNXR94757_c3
   MNXM34808 + MNXM3 + MNXM402 → MNXM11 + MNXM728294 + MNXM733471  (cytosol_3)

42191. MNXR147981_c3_r
   MNXM1 + MNXM11 + MNXM728294 + MNXM741305 → MNXM3 + MNXM1105732 + MNXM89576  (cytosol_3)
   Genes: HLX45_03670 and HLX45_03675 and HLX45_03870

42192. MNXR95693_c3
   MNXM1105732 → MNXM1105731  (cytosol_3)
   Genes: HLX45_07515 or HLX45_11000 or HLX45_14265

42193. MNXR95696_c3
   MNXM20 + MNXM1105731 → MNXM23 + MNXM331  (cytosol_3)
   Genes: HLX45_01535

42194. MNXR188625_c3
   MNXM8 + MNXM23 + MNXM727276 → MNXM10 + MNXM13 + MNXM1104266  (cytosol_3)
   Genes: HLX45_04380 or (HLX45_01555 and HLX45_01560 and HLX45_15655 and HLX45_15660)

42195. MNXR101871_c3
   MNXM1 + MNXM10 + MNXM12236 → MNXM8 + MNXM12233  (cytosol_3)
   Genes: HLX45_07350 or HLX45_12730 or HLX45_15445

42196. MNXR152821_c3
   MNXM8 + MNXM1104283 → MNXM1 + MNXM10 + MNXM1104173  (cytosol_3)
   Genes: HLX45_06465 or HLX45_06470

42197. MNXR159744_c3
   H2O + MNXM10 → MNXM1093417  (cytosol_3)
   Genes: none (spontaneous)

42198. MNXR159748_c3_r
   MNXM1093417 → MNXM1093418  (cytosol_3)
   Genes: HLX45_15090

42199. MNXR159748_c3
   MNXM1093418 → MNXM1093417  (cytosol_3)
   Genes: HLX45_15090

42200. MNXR101879_c3
   MNXM1 + MNXM10 + MNXM732620 → 2 H2O + MNXM8  (cytosol_3)
   Genes: HLX45_11980 and HLX45_13715

42201. MNXR95419_c3
   MNXM8 + MNXM664 → MNXM1 + MNXM10 + MNXM1467  (cytosol_3)
   Genes: HLX45_05540 or HLX45_15800

42202. MNXR145782_c3
   MNXM1 + MNXM10 + MNXM732398 → H2O + MNXM8 + MNXM107  (cytosol_3)
   Genes: HLX45_02310

42203. MNXR191216_c3
   2 MNXM1 + MNXM107 + MNXM5156 → H2O + MNXM1107903 + MNXM5155  (cytosol_3)
   Genes: HLX45_00780

42204. MNXR135075_c3
   2 MNXM1 + MNXM107 + MNXM734754 → H2O + MNXM1107903 + MNXM731170  (cytosol_3)
   Genes: HLX45_00780

42205. rxn90093_c3
   2 MNXM1 + MNXM107 + MNXM731962 → H2O + MNXM731953 + MNXM1107903  (cytosol_3)
   Genes: HLX45_00780

42206. MNXR151783_c3
   MNXM731835 + 2 MNXM731953 → 2 MNXM1 + MNXM23 + 2 MNXM731962  (cytosol_3)
   Genes: HLX45_11795

42207. MNXR153310_c3
   MNXM1 + MNXM1103718 + MNXM737489 → MNXM11 + MNXM736453  (cytosol_3)
   Genes: HLX45_00155

42208. MNXR153020_c3_r
   MNXM1 + MNXM11 + MNXM728294 + MNXM741231 → MNXM3 + MNXM739527 + MNXM90751  (cytosol_3)
   Genes: HLX45_07615

42209. MNXR94759_c3
   MNXM3447 + MNXM3 + MNXM1107981 → MNXM11 + MNXM728294 + MNXM3693  (cytosol_3)

42210. MNXR153029_c3_r
   MNXM1 + MNXM11 + MNXM728294 + MNXM741178 → MNXM3 + MNXM1107821 + MNXM90665  (cytosol_3)
   Genes: HLX45_01235

42211. MNXR192440_c3
   H2O + MNXM1107821 → MNXM729302 + MNXM1108206  (cytosol_3)
   Genes: HLX45_03585

42212. MNXR138060_c3
   MNXM3 + MNXM1108206 + MNXM732471 → MNXM1 + MNXM11 + MNXM728294 + MNXM722743  (cytosol_3)
   Genes: HLX45_14745

42213. MNXR153297_c3_r
   MNXM1 + MNXM11 + MNXM728294 + MNXM729660 → MNXM3 + MNXM738068 + MNXM162355  (cytosol_3)
   Genes: HLX45_00605

42214. MNXR153297_c3
   MNXM3 + MNXM738068 + MNXM162355 → MNXM1 + MNXM11 + MNXM728294 + MNXM729660  (cytosol_3)
   Genes: HLX45_00605

42215. MNXR145063_c3_r
   MNXM1 + MNXM11 + MNXM728294 + MNXM741207 → MNXM3 + MNXM37 + MNXM71  (cytosol_3)

42216. MNXR95440_c3
   MNXM337 + MNXM37 → MNXM741173 + MNXM1458  (cytosol_3)
   Genes: HLX45_14150

42217. MNXR95436_c3
   MNXM1458 → MNXM1 + MNXM23 + MNXM421  (cytosol_3)
   Genes: HLX45_03890 or HLX45_14150

42218. MNXR153312_c3
   MNXM1 + MNXM1103718 + MNXM90511 → MNXM11 + MNXM736319  (cytosol_3)
   Genes: HLX45_00155

42219. MNXR145213_c3_r
   MNXM1 + MNXM11 + MNXM728294 + MNXM741222 → MNXM3 + MNXM1107769 + MNXM90878  (cytosol_3)
   Genes: HLX45_06590

42220. MNXR145213_c3
   MNXM3 + MNXM1107769 + MNXM90878 → MNXM1 + MNXM11 + MNXM728294 + MNXM741222  (cytosol_3)
   Genes: HLX45_06590

42221. MNXR145432_c3_r
   MNXM1 + MNXM11 + MNXM728294 + MNXM739507 → MNXM3 + MNXM1106761 + MNXM90880  (cytosol_3)
   Genes: HLX45_13400 and HLX45_14815 or HLX45_15285

42222. MNXR192686_c3
   MNXM20 + MNXM1106761 → MNXM741173 + MNXM404  (cytosol_3)
   Genes: HLX45_08215

42223. MNXR188585_c3
   MNXM8 + MNXM727276 + MNXM404 → MNXM10 + MNXM13 + MNXM1104535  (cytosol_3)
   Genes: HLX45_01555 or HLX45_04390 or HLX45_09090 or HLX45_09095 and HLX45_04380 or HLX45_09100 or HLX45_15655

42224. MNXR102010_c3
   MNXM1 + MNXM10 + MNXM735438 → MNXM8 + MNXM732620  (cytosol_3)
   Genes: HLX45_10605

42225. MNXR96455_c3
   2 MNXM732620 → 2 H2O + MNXM735438  (cytosol_3)
   Genes: HLX45_02110 or HLX45_11490 or HLX45_11995

42226. MNXR95149_c3
   H2O + MNXM1106 + MNXM735438 → MNXM310 + MNXM729302 + MNXM732620  (cytosol_3)

42227. MNXR100355_c3
   MNXM310 + MNXM490899 → MNXM1093274  (cytosol_3)
   Genes: HLX45_14140

42228. MNXR100353_c3
   H2O + MNXM1093274 → MNXM1 + MNXM731834 + MNXM490899  (cytosol_3)
   Genes: HLX45_11785

42229. MNXR153314_c3
   H2O + MNXM1 + MNXM286 → MNXM729302 + MNXM728062  (cytosol_3)
   Genes: none (spontaneous)

42230. MNXR145805_c3
   H2O + MNXM728062 → MNXM1 + MNXM11 + MNXM1922  (cytosol_3)
   Genes: HLX45_06435 or HLX45_09435

42231. MNXR145600_c3_r
   MNXM1 + MNXM11 + MNXM728294 + MNXM741324 → MNXM3 + MNXM738804 + MNXM90882  (cytosol_3)
   Genes: HLX45_03930

42232. MNXR94771_c3
   MNXM3 + MNXM402 + MNXM3450 → MNXM11 + MNXM728294 + MNXM1771  (cytosol_3)

42233. MNXR146001_c3_r
   MNXM1 + MNXM11 + MNXM728294 + MNXM741197 → MNXM3 + MNXM741664 + MNXM90753  (cytosol_3)
   Genes: HLX45_03670 and HLX45_03675

42234. MNXR94772_c3
   MNXM3 + MNXM34739 + MNXM314 → MNXM11 + MNXM728294 + MNXM737417  (cytosol_3)

42235. MNXR146137_c3_r
   2 MNXM1 + MNXM11 + MNXM728294 + MNXM732984 → MNXM114 + MNXM3 + MNXM90667  (cytosol_3)
   Genes: HLX45_08395 or HLX45_13365

42236. MNXR106886_c3
   MNXM114 → MNXM1 + MNXM162989  (cytosol_3)
   Genes: HLX45_11000

42237. MNXR106886_c3_r
   MNXM1 + MNXM162989 → MNXM114  (cytosol_3)
   Genes: HLX45_11000

42238. MNXR146137_c3
   MNXM114 + MNXM3 + MNXM90667 → 2 MNXM1 + MNXM11 + MNXM728294 + MNXM732984  (cytosol_3)
   Genes: HLX45_08395 or HLX45_13365

42239. MNXR146418_c3_r
   2 MNXM1 + MNXM11 + MNXM728294 + MNXM741353 → MNXM3 + MNXM737787 + MNXM91028  (cytosol_3)
   Genes: HLX45_06605 or HLX45_09940

42240. MNXR94773_c3
   MNXM3 + MNXM1107981 + MNXM3452 → MNXM11 + MNXM728294 + MNXM2029  (cytosol_3)

42241. MNXR146548_c3_r
   2 MNXM1 + MNXM11 + MNXM728294 + MNXM741236 → MNXM3 + MNXM142 + MNXM90883  (cytosol_3)
   Genes: HLX45_03735

42242. MNXR101251_c3
   MNXM3 + MNXM142 → MNXM1 + MNXM40333 + MNXM1492  (cytosol_3)
   Genes: HLX45_00450 or HLX45_12445

42243. MNXR103332_c3
   H2O + MNXM1492 → MNXM9 + MNXM142  (cytosol_3)
   Genes: HLX45_12450

42244. MNXR103402_c3
   MNXM8 + MNXM142 → MNXM1 + MNXM10 + MNXM114087  (cytosol_3)
   Genes: HLX45_04325

42245. MNXR102303_c3
   2 MNXM1 + MNXM10 + MNXM1105060 → MNXM8 + MNXM114  (cytosol_3)
   Genes: HLX45_09235

42246. MNXR137689_c3
   MNXM114 + MNXM232 → MNXM1 + MNXM191 + MNXM1105060  (cytosol_3)
   Genes: HLX45_05530 or HLX45_05940

42247. MNXR102302_c3
   2 MNXM1 + MNXM738702 + MNXM1105060 → MNXM5 + MNXM114  (cytosol_3)
   Genes: HLX45_05940 or HLX45_09235

42248. MNXR192608_c3
   MNXM114 + MNXM1105937 → MNXM1105762 + MNXM1105060  (cytosol_3)
   Genes: HLX45_05530

42249. MNXR106651_c3
   2 H2O + MNXM5 + MNXM1105060 → MNXM1 + MNXM738702 + MNXM741173  (cytosol_3)
   Genes: HLX45_01400 or HLX45_02140 or HLX45_05525 or HLX45_06820 or HLX45_07510 or HLX45_13260

42250. MNXR155691_c3
   H2O + MNXM1 + MNXM266 → MNXM729302 + MNXM234  (cytosol_3)
   Genes: HLX45_09245

42251. MNXR102028_c3
   H2O + MNXM234 → MNXM9 + MNXM492  (cytosol_3)
   Genes: HLX45_06600

42252. MNXR97817_c3
   MNXM3 + MNXM492 → MNXM1 + MNXM40333 + MNXM234  (cytosol_3)
   Genes: HLX45_03000

42253. MNXR97207_c3
   H2O + MNXM1 + MNXM704 → MNXM729302 + MNXM492  (cytosol_3)
   Genes: HLX45_03090 or HLX45_15330

42254. MNXR153408_c3
   MNXM9 + MNXM492 → MNXM158 + MNXM1108138  (cytosol_3)
   Genes: HLX45_00865 or HLX45_01925 or HLX45_12130

42255. MNXR146101_c3
   MNXM1108138 → MNXM732594  (cytosol_3)
   Genes: HLX45_00860

42256. MNXR153400_c3
   MNXM732594 → MNXM75 + MNXM739945  (cytosol_3)
   Genes: HLX45_03155

42257. MNXR144947_c3
   MNXM8 + MNXM9 + MNXM739945 → MNXM1 + MNXM10 + MNXM1108073  (cytosol_3)
   Genes: HLX45_04085

42258. MNXR195381_c3
   MNXM1 + MNXM10 + MNXM735438 + MNXM982 → H2O + MNXM8 + MNXM736417 + MNXM1137688  (cytosol_3)
   Genes: HLX45_07810

42259. MNXR195373_c3
   MNXM735438 + MNXM1137688 → 2 MNXM1 + MNXM1134  (cytosol_3)

42260. MNXR145736_c3
   MNXM1 + MNXM1134 → MNXM726915  (cytosol_3)

42261. MNXR134418_c3
   MNXM1 + MNXM738702 + MNXM807 → MNXM5 + MNXM480  (cytosol_3)
   Genes: HLX45_01295

42262. MNXR188900_c3
   H2O + MNXM1104774 + MNXM480 → MNXM727276 + MNXM1563  (cytosol_3)

42263. MNXR104301_c3_r
   MNXM741173 + MNXM1563 → MNXM20 + MNXM729177  (cytosol_3)
   Genes: HLX45_06825

42264. MNXR95186_c3
   MNXM20 + MNXM192 → MNXM172 + MNXM741173  (cytosol_3)
   Genes: HLX45_13535

42265. MNXR104540_c3
   H2O + MNXM8 + MNXM172 → 2 MNXM1 + MNXM10 + MNXM25  (cytosol_3)
   Genes: HLX45_07510 or HLX45_13045

42266. MNXR106384_c3
   MNXM10 + 2 MNXM726712 → MNXM1 + MNXM8 + 2 MNXM726711  (cytosol_3)

42267. MNXR190914_c3
   MNXM1 + MNXM738702 + MNXM281 → MNXM5 + MNXM1103936  (cytosol_3)
   Genes: HLX45_02335 or HLX45_13020

42268. MNXR188117_c3
   MNXM1103936 + MNXM737787 → H2O + MNXM29 + MNXM1102150  (cytosol_3)
   Genes: HLX45_10490

42269. MNXR188456_c3
   MNXM5 + MNXM1102150 → MNXM738702 + MNXM511  (cytosol_3)
   Genes: HLX45_03240

42270. MNXR188454_c3
   H2O + MNXM511 → MNXM1 + MNXM1102376  (cytosol_3)
   Genes: HLX45_03240 or HLX45_14100

42271. MNXR139056_c3
   MNXM3 + MNXM741173 + MNXM1102376 → MNXM1 + MNXM9 + MNXM40333 + MNXM33047  (cytosol_3)
   Genes: HLX45_13205

42272. MNXR110946_c3
   MNXM1 + MNXM726805 → H2O + MNXM1091615  (cytosol_3)
   Genes: HLX45_09660

42273. MNXR159798_c3
   H2O + MNXM1091615 → MNXM1 + MNXM727276 + MNXM552  (cytosol_3)
   Genes: HLX45_03530 or HLX45_06775 or HLX45_15250

42274. MNXR189560_c3
   H2O + MNXM1 + MNXM1103734 → MNXM729302 + MNXM1532  (cytosol_3)
   Genes: HLX45_05300

42275. MNXR100024_c3
   MNXM3 + MNXM729302 + MNXM741173 → MNXM1 + MNXM9 + MNXM40333 + MNXM37  (cytosol_3)
   Genes: HLX45_14715

42276. MNXR97489_c3
   MNXM1 + MNXM738702 + MNXM936 → MNXM5 + MNXM114283  (cytosol_3)
   Genes: HLX45_07520 or HLX45_13765

42277. MNXR101242_c3
   MNXM5 + MNXM737787 → MNXM1 + MNXM738702 + MNXM2124  (cytosol_3)
   Genes: HLX45_05810

42278. MNXR97779_c3
   MNXM1 + MNXM738702 + MNXM959 → MNXM5 + MNXM593  (cytosol_3)
   Genes: HLX45_01035 or HLX45_05070 or HLX45_09030

42279. MNXR102345_c3
   MNXM3 + MNXM144 + MNXM593 → MNXM1 + MNXM11 + MNXM728294 + MNXM734864  (cytosol_3)
   Genes: HLX45_01265

42280. MNXR146738_c3_r
   MNXM1 + MNXM11 + MNXM728294 + MNXM741267 → MNXM3 + MNXM199 + MNXM90885  (cytosol_3)
   Genes: HLX45_14815 or HLX45_15285

42281. MNXR105183_c3
   H2O + MNXM8 + MNXM199 → MNXM1 + MNXM10 + MNXM729302 + MNXM732866  (cytosol_3)
   Genes: HLX45_09105

42282. MNXR106390_c3
   MNXM10 + MNXM3 → MNXM1 + MNXM738702 + MNXM40333  (cytosol_3)
   Genes: HLX45_02600

42283. MNXR153413_c3
   MNXM1 + MNXM738702 + MNXM622 → MNXM5 + MNXM730435  (cytosol_3)
   Genes: HLX45_08385

42284. MNXR101443_c3
   MNXM5 + MNXM1107192 → MNXM738702 + MNXM13 + MNXM23  (cytosol_3)
   Genes: HLX45_00135

42285. MNXR188637_c3
   MNXM23 + MNXM727276 → MNXM1104266 + MNXM39  (cytosol_3)
   Genes: HLX45_13145 or HLX45_14180 or (HLX45_13145 and HLX45_14180)

42286. MNXR190531_c3
   MNXM1104266 + MNXM741173 → MNXM1 + MNXM727276 + MNXM730  (cytosol_3)
   Genes: HLX45_12400

42287. MNXR191053_c3
   3 MNXM1 + 2 MNXM738702 + MNXM402 + MNXM1106093 → H2O + 2 MNXM5 + MNXM314 + MNXM13 + MNXM727276  (cytosol_3)
   Genes: HLX45_06695